One subsystem of AGORA2 Enterococcus faecalis MMH594, a genome-scale metabolic model of Enterococcus faecalis MMH594, version 2.01: 15 reactions and 26 genes.

- D-ribulose 5-phosphate(2-) <-> D-Arabinose 5-phosphate in the cytosol. arabinose-5-phosphate isomerase (EC 5.3.1.13), encoded by EFMMH594_RS07625 or EFMMH594_RS02030.
- D-Arabinonate <-> 2-Dehydro-3-deoxy-D-xylonate + Water in the cytosol. D-Arabinonate hydro-lyase, encoded by WP_002361446.1.
- L-arabinitol + Nicotinamide adenine dinucleotide phosphate <-> L-arabinose + proton + Nicotinamide adenine dinucleotide phosphate - reduced in the cytosol. L-arabinitol:NADP oxidoreductase (EC 1.1.1.21), encoded by EFMMH594_RS13175 or EFMMH594_RS14180.
- L-arabinose <-> L-Ribulose in the cytosol. L-arabinose isomerase (EC 5.3.1.4), encoded by EFMMH594_RS00205 or WP_002379715.1.
- 2-Deoxy-D-gluconate + Nicotinamide adenine dinucleotide <-> 3-Dehydro-2-deoxy-D-gluconate + proton + Nicotinamide adenine dinucleotide - reduced in the cytosol. 2-deoxy-D-gluconate 3-dehydrogenase, encoded by EFMMH594_RS02035 or EFMMH594_RS07630.
- D-gluconate + Nicotinamide adenine dinucleotide <-> 5-Dehydro-D-gluconate + proton + Nicotinamide adenine dinucleotide - reduced in the cytosol. D-Gluconate:NAD+ 5-oxidoreductase, encoded by WP_002359838.1 or WP_002362994.1.
- ATP + D-Galacturonate <-> ADP + D-Galacturonate 1-phosphate in the cytosol. ATP:D-galacturonate 1-phosphotransferase, encoded by WP_002355702.1.
- D-Mannonate -> 2-Dehydro-3-deoxy-D-gluconate + Water in the cytosol. D-mannonate hydrolyase (EC 4.2.1.8), encoded by EFMMH594_RS01385 or WP_002388613.1.
- 2-Dehydro-3-deoxy-D-gluconate + ATP -> 2-Dehydro-3-deoxy-D-gluconate 6-phosphate + ADP + proton in the cytosol. 2-dehydro-3-deoxygluconokinase (EC 2.7.1.178, 2.7.1.45), encoded by (EFMMH594_RS02025 or EFMMH594_RS07620) or EFMMH594_RS13785.
- 2-Dehydro-3-deoxy-D-gluconate + Nicotinamide adenine dinucleotide <-> 2,5-Diketo-3-deoxy-D-gluconate + proton + Nicotinamide adenine dinucleotide - reduced in the cytosol. 2-deoxy-D-gluconate 3-dehydrogenase, encoded by EFMMH594_RS02035 or EFMMH594_RS07630.
- L-Ribulose 5-phosphate <-> L-Xylulose 5-phosphate in the cytosol. L-ribulose-5-phosphate 3-epimerase (EC 5.1.3.22, 5.-.-.-), encoded by 1158653.5.2945_38.peg.
- L-Ribulose 5-phosphate <-> D-xylulose 5-phosphate(2-) in the cytosol. L-ribulose-phosphate 4-epimerase (EC 5.1.3.4), encoded by WP_002386622.1 or EFMMH594_RS14210.
- ATP + L-xylulose <-> ADP + proton + L-Xylulose 1-phosphate in the cytosol. Rhamnulokinase (EC 2.7.1.5), encoded by EFMMH594_RS07660 or WP_002387674.1.
- UDPglucose <-> Water + UDP-4-dehydro-6-deoxy-D-glucose in the cytosol. UDP-glucose 4,6-hydro-lyase (UDP-4-dehydro-6-deoxy-D-glucose-forming), encoded by WP_002388613.1 or EFMMH594_RS01385.
- aldehydo-D-xylose <-> D-xylulose in the cytosol. xylose isomerase (EC 5.3.1.5), encoded by (EFMMH594_RS10500 or WP_002358555.1) or (EFMMH594_RS11455 or WP_002357685.1).

Subsystem: Pentose and glucuronate interconversions